Drug metabolism - other enzymes in Kingella kingae KK12
Subsystem of 1305786.3 (emmamglass/ProbioticsAndWomensHealth), a genome-scale metabolic model of Kingella kingae KK12. It holds 8 reactions and 6 genes.
The model file names no subsystems; reactions are grouped by the subsystem or pathway that their identifiers have in BiGG, VMH, KEGG or MetaCyc, so a group may be only a fragment of its pathway.
The model names genes by KEGG entries, such as kki:KKKWG1_1266. These are probably homologs, not this organism's own genes.

1. 5'-deoxy-5-fluorouridine:phosphate deoxy-alpha-D-ribosyltransferase (rxn11750_c), EC 2.4.2.4
   5-FU + 5-Deoxyribose-1-phosphate → Doxifluridine + Phosphate  (cytosol)
   Genes: kki:KKKWG1_1266

2. 5'-deoxy-5-fluorocytidine aminohydrolase (rxn11749_c), EC 3.5.4.5
   5'-Deoxy-5-fluorocytidine + H2O + H+ ⇌ Doxifluridine + NH3  (cytosol)
   Genes: kki:KKKWG1_1392

3. 5-fluorodeoxyuridine:phosphate deoxy-alpha-D-ribosyltransferase (rxn11758_c), EC 2.4.2.4
   deoxyribose-1-phosphate + 5-FU → Floxuridine + Phosphate  (cytosol)
   Genes: kki:KKKWG1_1266

4. 6-Methylthiopurine 5'-Monophosphate Ribonucleotide:Diphosphate Phospho-D-Ribosyltransferase (rxn11766_c), EC 2.4.2.8
   6-Methylmercaptopurine + PRPP ⇌ 6-Methylthioinosine-5'-monophosphate + PPi + H+  (cytosol)
   Genes: gfe:Gferi_04250

5. 6-Thioinosine 5'-Monophosphate:Diphosphate Phospho-D-Ribosyltransferase (rxn11765_c), EC 2.4.2.8
   Mercaptopurine + PRPP ⇌ 6-Thioinosine 5'-monophosphate + PPi + H+  (cytosol)
   Genes: gfe:Gferi_04250

6. 6-thioinosine 5'-monophosphate:NAD+ oxidoreductase (rxn11768_c), EC 1.1.1.205
   6-Thioinosine 5'-monophosphate + H2O + NAD ⇌ 6-Thioxanthine 5'-monophosphate + NADH + H+  (cytosol)
   Genes: kki:KKKWG1_0308 or tgg:A3K92_06745

7. 6-Thioxanthine 5'-Monophosphate:L-Glutamine Amido-Ligase (Amp-Forming) (rxn11772_c), EC 6.3.5.2
   H2O + ATP + L-Glutamine + 6-Thioxanthine 5'-monophosphate ⇌ 6-Thioguanosine monophosphate + PPi + AMP + L-Glutamate + 3 H+  (cytosol)
   Genes: kki:KKKWG1_2135

8. 6-Thioguanosine Monophosphate:Diphosphate Phospho-D-Ribosyltransferase (rxn11773_c), EC 2.4.2.8
   Thioguanine + PRPP ⇌ PPi + H+ + 6-Thioguanosine monophosphate  (cytosol)
   Genes: gfe:Gferi_04250

Genes: kki:KKKWG1_1266, kki:KKKWG1_0308, tgg:A3K92_06745, kki:KKKWG1_1392, kki:KKKWG1_2135, gfe:Gferi_04250